KBase model GCF_000213805.1: Citrate cycle (TCA cycle)
Organism: Pseudomonas fulva 12-X
10 reactions and 11 genes.
The model file names no subsystems; reactions are grouped by the subsystem or pathway that their identifiers have in BiGG, VMH, KEGG or MetaCyc, so a group may be only a fragment of its pathway.

1. Succinate:CoA ligase (ADP-forming) (rxn00285_c0), EC 6.2.1.5
   ATP + CoA + Succinate ⇌ ADP + Phosphate + Succinyl-CoA  (cytosol)
   Genes: PSEFU_RS12375 and PSEFU_RS12380
   KEGG R00405

2. succinyl-CoA:enzyme N6-(dihydrolipoyl)lysine S-succinyltransferase (rxn01872_c0), EC 2.3.1.61
   Succinyl-CoA + Dihydrolipoamide ⇌ CoA + S-Succinyldihydrolipoamide  (cytosol)
   Genes: PSEFU_RS12390
   KEGG R02570

3. 3-Carboxy-1-hydroxypropyl-ThPP:lipoamde (rxn02376_c0), EC 1.2.4.2
   Lipoamide + 3-Carboxy-1-hydroxypropyl-ThPP ⇌ TPP + S-Succinyldihydrolipoamide  (cytosol)
   Genes: PSEFU_RS12395
   KEGG R03316

4. 2-Oxoglutarate:Thiamin diphosphate 2-oxidoreductase(decarboxylating (rxn00441_c0), EC 1.2.4.2
   2-Oxoglutarate + TPP + H+ → CO2 + 3-Carboxy-1-hydroxypropyl-ThPP  (cytosol)
   Genes: PSEFU_RS12395
   KEGG R00621

5. (S)-malate hydro-lyase (fumarate-forming) (rxn00799_c0), EC 4.2.1.2
   L-Malate ⇌ H2O + Fumarate  (cytosol)
   Genes: PSEFU_RS06625 or (PSEFU_RS13865 and PSEFU_RS18430)
   KEGG R01082

6. Isocitrate:NADP+ oxidoreductase (decarboxylating) (rxn01387_c0), EC 1.1.1.42
   NADP + Isocitrate ⇌ NADPH + H+ + Oxalosuccinate  (cytosol)
   Genes: PSEFU_RS11545
   KEGG R01899

7. oxalosuccinate carboxy-lyase (2-oxoglutarate-forming) (rxn00199_c0), EC 1.1.1.42, 4.1.1.-
   H+ + Oxalosuccinate → CO2 + 2-Oxoglutarate  (cytosol)
   Genes: PSEFU_RS11545
   KEGG R00268

8. isocitrate hydro-lyase (cis-aconitate-forming) (rxn01388_c0), EC 4.2.1.3
   Isocitrate ⇌ H2O + cis-Aconitate  (cytosol)
   Genes: PSEFU_RS12150 or (PSEFU_RS14215 and PSEFU_RS12150)
   KEGG R01900

9. citrate hydro-lyase (cis-aconitate-forming) (rxn00974_c0), EC 4.2.1.3, 4.2.1.4
   Citrate ⇌ H2O + cis-Aconitate  (cytosol)
   Genes: PSEFU_RS12150 or (PSEFU_RS14215 and PSEFU_RS12150)
   KEGG R01325

10. acetyl-CoA:oxaloacetate C-acetyltransferase (thioester-hydrolysing) (rxn00256_c0), EC 2.3.3.1, 2.3.3.16, 2.3.3.3
   H2O + Acetyl-CoA + Oxaloacetate → CoA + H+ + Citrate  (cytosol)
   Genes: PSEFU_RS12420
   KEGG R00351

Genes: PSEFU_RS11545, PSEFU_RS12395, PSEFU_RS12390, PSEFU_RS12375, PSEFU_RS12380, PSEFU_RS06625, PSEFU_RS13865, PSEFU_RS18430, PSEFU_RS12150, PSEFU_RS14215, PSEFU_RS12420